One subsystem of rhtoGEM (SysBioChalmers/workshops), a genome-scale metabolic model of Rhodotorula toruloides: 5 reactions.

- palmitate [cytoplasm] ⇌ palmitate [endoplasmic reticulum membrane]. palmitate transport, cytoplasm-endoplasmic reticulum membrane, no gene assigned.
- stearate [cytoplasm] ⇌ stearate [endoplasmic reticulum membrane]. stearate transport, cytoplasm-endoplasmic reticulum membrane, no gene assigned.
- oleate [cytoplasm] ⇌ oleate [endoplasmic reticulum membrane]. oleate transport, cytoplasm-endoplasmic reticulum membrane, no gene assigned.
- linoleate [cytoplasm] ⇌ linoleate [endoplasmic reticulum membrane]. linoleate transport, cytoplasm-endoplasmic reticulum membrane, no gene assigned.
- linolenate [cytoplasm] ⇌ linolenate [endoplasmic reticulum membrane]. linolenate transport, cytoplasm-endoplasmic reticulum membrane, no gene assigned.

Subsystem: Transport between c and erm